Cardiolipin Biosynthesis CL(a-13:0/a-25:0/18:2(9Z,11Z)/a-15:0) (SMP0044936, PW045840)

Organism: Homo sapiens
Category: Disease

Summary
Cardiolipin (CL) is an important component of the inner mitochondrial membrane where it constitutes about 20% of the total lipid composition. It is essential for the optimal function of numerous enzymes that are involved in mitochondrial energy metabolism. (Wikipedia) Cardiolipin biosynthesis occurs mainly in the mitochondria, but there also exists an alternative synthesis route for CDP-diacylglycerol that takes place in the endoplasmic reticulum. This second route may supplement this pathway. All membrane-localized enzymes are coloured dark green in the image. First, dihydroxyacetone phosphate (or glycerone phosphate) from glycolysis is used by the cytosolic enzyme glycerol-3-phosphate dehydrogenase [NAD(+)] to synthesize sn-glycerol 3-phosphate. Second, the mitochondrial outer membrane enzyme glycerol-3-phosphate acyltransferase esterifies an acyl-group to the sn-1 position of sn-glycerol 3-phosphate to form 1-acyl-sn-glycerol 3-phosphate (lysophosphatidic acid or LPA). Third, the enzyme 1-acyl-sn-glycerol-3-phosphate acyltransferase converts LPA into phosphatidic acid (PA or 1,2-diacyl-sn-glycerol 3-phosphate) by esterifying an acyl-group to the sn-2 position of the glycerol backbone. PA is then transferred to the inner mitochondrial membrane to continue cardiolipin synthesis. Fourth, magnesium-dependent phosphatidate cytidylyltransferase catalyzes the conversion of PA into CDP-diacylglycerol. Fifth, CDP-diacylglycerol--glycerol-3-phosphate 3-phosphatidyltransferase synthesizes phosphatidylglycerophosphate (PGP). Sixth, phosphatidylglycerophosphatase and protein-tyrosine phosphatase dephosphorylates PGP to form phosphatidylglycerol (PG). Last, cardiolipin synthase catalyzes the synthesis of cardiolipin by transferring a phosphatidyl group from a second CDP-diacylglycerol to PG. It requires a divalent metal cation cofactor. Newly synthesized cardiolipins undergo remodeling, a process carried out by the enzyme tafazzin. A mutated tafazzin gene disrupts this post-synthetic remodeling and causes Barth syndrome (BTHS), an X-linked human disease (PMID: 16973164). BTHS patients seem to lack acyl specificity and consequently, many potential cardiolipin species can exist (PMID: 16226238).

Steps
1. NADH + Dihydroxyacetone phosphate + Hydrogen Ion => NAD + Glycerol 3-phosphate; catalyst: Glycerol-3-phosphate dehydrogenase [NAD(+)], cytoplasmic (GPD1)
2. Anteisotridecanoyl-CoA + Glycerol 3-phosphate => Coenzyme A + LPA(a-13:0/0:0); catalyst: Glycerol-3-phosphate acyltransferase 1, mitochondrial (GPAM)
3. Anteisopentacosanoyl-CoA + LPA(a-13:0/0:0) => Coenzyme A + PA(a-13:0/a-25:0); catalyst: 1-acyl-sn-glycerol-3-phosphate acyltransferase epsilon (AGPAT5)
4. Cytidine triphosphate + PA(a-13:0/a-25:0) => CDP-DG(a-13:0/a-25:0) + Pyrophosphate; catalyst: Phosphatidate cytidylyltransferase 2 (CDS2); EC 2.7.7.41
5. CDP-DG(a-13:0/a-25:0) + Glycerol 3-phosphate => PGP(a-13:0/a-25:0) + Cytidine monophosphate; catalyst: CDP-diacylglycerol--glycerol-3-phosphate 3-phosphatidyltransferase, mitochondrial (PGS1); EC 2.7.8.5
6. PGP(a-13:0/a-25:0) + Water => PG(a-13:0/a-25:0) + Phosphate; catalyst: Phosphatidylglycerophosphatase and protein-tyrosine phosphatase 1 (PTPMT1)
7. PG(a-13:0/a-25:0) + CDP-DG(18:2(9Z,11Z)/a-15:0) => Cytidine monophosphate + CL(a-13:0/a-25:0/18:2(9Z,11Z)/a-15:0); catalyst: Cardiolipin synthase (CRLS1)

Linked pathways
Glycolysis via Dihydroxyacetone phosphate

Proteins
Phosphatidate cytidylyltransferase 2 (CDS2, O95674); Cardiolipin synthase (CRLS1, Q9UJA2); CDP-diacylglycerol--glycerol-3-phosphate 3-phosphatidyltransferase, mitochondrial (PGS1, Q32NB8); Glycerol-3-phosphate acyltransferase 1, mitochondrial (GPAM, Q9HCL2); Glycerol-3-phosphate dehydrogenase [NAD(+)], cytoplasmic (GPD1, P21695); Phosphatidylglycerophosphatase and protein-tyrosine phosphatase 1 (PTPMT1, Q8WUK0); 1-acyl-sn-glycerol-3-phosphate acyltransferase epsilon (AGPAT5, Q9NUQ2)

Metabolites
Anteisopentacosanoyl-CoA; Anteisotridecanoyl-CoA; CDP-DG(18:2(9Z,11Z)/a-15:0); CDP-DG(a-13:0/a-25:0); CL(a-13:0/a-25:0/18:2(9Z,11Z)/a-15:0); Coenzyme A; Cytidine monophosphate; Cytidine triphosphate; Dihydroxyacetone phosphate; Glycerol 3-phosphate; Hydrogen Ion; LPA(a-13:0/0:0); NAD; NADH; PA(a-13:0/a-25:0); PG(a-13:0/a-25:0); PGP(a-13:0/a-25:0); Phosphate; Pyrophosphate; Water

References
PMID 16678169, PMID 21173190, PMID 22409430, PMID 18238778, PMID 16460752, PMID 24549054, PMID 7772607, PMID 14702039, PMID 17974005